Pyrimidine metabolism - Bdellovibrio bacteriovorus 109J
KEGG pathway bbac00240
Organism: Bdellovibrio bacteriovorus 109J (Prokaryotes > Bacteria > Bdellovibrionota > Bdellovibrio)
Genes are placed on KEGG's reference pathway by orthology. The organism may not use every step.
Class: Metabolism > Nucleotide metabolism

## Pyrimidine deoxyribonucleotide biosynthesis, UDP => dTTP (module M00938, complete in this genome)
(1) UDP => dUDP. dUDP + Thioredoxin disulfide + H2O <=> Thioredoxin + UDP (R02018, EC 1.17.4.1). Catalysed by ribonucleoside-diphosphate reductase alpha chain: EP01_05960, EP01_15945; ribonucleoside-diphosphate reductase beta chain: EP01_05955.
(2) dUDP <=> dUTP. ATP + dUDP <=> ADP + dUTP (R02331, EC 2.7.4.6). Catalysed by nucleoside-diphosphate kinase: EP01_11635.
(3) dUTP => dUMP. dUTP + H2O <=> dUMP + Diphosphate (R02100, EC 3.6.1.23). Catalysed by dUTP diphosphatase: EP01_03995.
(4) dUMP => dTMP. dUMP + 5,10-Methylenetetrahydrofolate <=> Dihydrofolate + dTMP (R02101, EC 2.1.1.45). Catalysed by thymidylate synthase: EP01_01420.
(5) dTMP => dTDP. ATP + dTMP <=> ADP + dTDP (R02094, EC 2.7.4.9). Catalysed by dTMP kinase: EP01_15280.
(6) dTDP <=> dTTP. ATP + dTDP <=> ADP + dTTP (R02093, EC 2.7.4.6). Catalysed by nucleoside-diphosphate kinase: EP01_11635.

## Pyrimidine ribonucleotide biosynthesis, UMP => UDP/UTP,CDP/CTP (module M00052, complete in this genome)
(1) UMP <=> UDP. ATP + UMP <=> ADP + UDP (R00158, EC 2.7.4.22). Catalysed by uridylate kinase: pyrH (EP01_11415).
(2) UDP <=> UTP. ATP + UDP <=> ADP + UTP (R00156, EC 2.7.4.6). Catalysed by nucleoside-diphosphate kinase: EP01_11635.
(3) UTP => CTP. ATP + UTP + Ammonia <=> ADP + Orthophosphate + CTP (R00571, EC 6.3.4.2). Catalysed by CTP synthase: pyrG (EP01_18265). Alternatively: ATP + UTP + L-Glutamine + H2O <=> ADP + Orthophosphate + CTP + L-Glutamate (R00573, EC 6.3.4.2). Catalysed by CTP synthase: pyrG.
(4) CTP <=> CDP. ATP + CDP <=> ADP + CTP (R00570, EC 2.7.4.6). Catalysed by nucleoside-diphosphate kinase: EP01_11635.

## Deoxyribonucleotide biosynthesis, ADP/GDP/CDP/UDP => dATP/dGTP/dCTP/dUTP (module M00053, complete in this genome)
(1) ADP => dADP. dADP + Thioredoxin disulfide + H2O <=> Thioredoxin + ADP (R02017, EC 1.17.4.1). Catalysed by ribonucleoside-diphosphate reductase alpha chain: EP01_05960, EP01_15945; ribonucleoside-diphosphate reductase beta chain: EP01_05955.
(2) dADP => dATP. ATP + dADP <=> ADP + dATP (R01137, EC 2.7.4.6). Catalysed by nucleoside-diphosphate kinase: EP01_11635.
(3) New starting compound: GDP => dGDP. dGDP + Thioredoxin disulfide + H2O <=> GDP + Thioredoxin (R02019, EC 1.17.4.1). Catalysed by ribonucleoside-diphosphate reductase alpha chain: EP01_05960, EP01_15945; ribonucleoside-diphosphate reductase beta chain: EP01_05955.
(4) dGDP => dGTP. ATP + dGDP <=> ADP + dGTP (R01857, EC 2.7.4.6). Catalysed by nucleoside-diphosphate kinase: EP01_11635.
(5) New starting compound: CDP => dCDP. dCDP + Thioredoxin disulfide + H2O <=> Thioredoxin + CDP (R02024, EC 1.17.4.1). Catalysed by ribonucleoside-diphosphate reductase alpha chain: EP01_05960, EP01_15945; ribonucleoside-diphosphate reductase beta chain: EP01_05955.
(6) dCDP <=> dCTP. ATP + dCDP <=> ADP + dCTP (R02326, EC 2.7.4.6). Catalysed by nucleoside-diphosphate kinase: EP01_11635.
(7) New starting compound: UDP => dUDP. Reaction R02018 (EP01_05960, EP01_15945, EP01_05955), as in step 1 of module M00938.
(8) dUDP <=> dUTP. Reaction R02331 (EP01_11635), as in step 2 of module M00938.

## De novo pyrimidine biosynthesis, glutamine (+ PRPP) => UMP (module M00051, partly present)
(1) L-Glutamine => Carbamoyl phosphate. 2 ATP + L-Glutamine + HCO3- + H2O <=> 2 ADP + Orthophosphate + L-Glutamate + Carbamoyl phosphate (R00575, EC 6.3.5.5). Catalysed by carbamoyl-phosphate synthase large subunit: carB (EP01_18520); carbamoyl-phosphate synthase small subunit: EP01_18510.
(2) Carbamoyl phosphate => N-Carbamoyl-L-aspartate. Carbamoyl phosphate + L-Aspartate <=> Orthophosphate + N-Carbamoyl-L-aspartate (R01397, EC 2.1.3.2). Catalysed by aspartate carbamoyltransferase catalytic subunit: EP01_18505.
(3) N-Carbamoyl-L-aspartate <=> (S)-Dihydroorotate. (S)-Dihydroorotate + H2O <=> N-Carbamoyl-L-aspartate (R01993, EC 3.5.2.3). Catalysed by dihydroorotase: EP01_09610.
(4) (S)-Dihydroorotate <=> Orotate. (S)-Dihydroorotate + Quinone <=> Orotate + Hydroquinone (R01868, EC 1.3.5.2). Catalysed by dihydroorotate dehydrogenase: EP01_17845.
(5) Orotate + 5-Phospho-alpha-D-ribose 1-diphosphate <=> Orotidine 5'-phosphate. Orotidine 5'-phosphate + Diphosphate <=> Orotate + 5-Phospho-alpha-D-ribose 1-diphosphate (R01870, EC 2.4.2.10). Catalysed by orotate phosphoribosyltransferase: EP01_14995.
(6) Orotidine 5'-phosphate => UMP. Orotidine 5'-phosphate <=> UMP + CO2 (R00965, EC 4.1.1.23). Catalysed by orotidine-5'-phosphate decarboxylase: EP01_00315.

## Further reactions
- 3-Oxopropanoate => 3-Hydroxypropanoate. 3-Hydroxypropanoate + NADP+ <=> 3-Oxopropanoate + NADPH + H+ (R09289, EC 1.1.1.-). Catalysed by 3-hydroxy acid dehydrogenase / malonic semialdehyde reductase: EP01_16495.
- Uracil => UMP. UMP + Diphosphate <=> Uracil + 5-Phospho-alpha-D-ribose 1-diphosphate (R00966, EC 2.4.2.9). Catalysed by uracil phosphoribosyltransferase: EP01_03880, EP01_01370.
- Uridine => UMP. ATP + Uridine <=> ADP + UMP (R00964, EC 2.7.1.48). Catalysed by uridine kinase: EP01_03875, EP01_09340.
- Uridine => UMP. UTP + Uridine <=> UDP + UMP (R00967). Catalysed by uridine kinase: EP01_03875, EP01_09340.
- Uridine => UMP. GTP + Uridine <=> GDP + UMP (R00968, EC 2.7.1.48). Catalysed by uridine kinase: EP01_03875, EP01_09340.
- Uridine => UMP. ITP + Uridine <=> IDP + UMP (R00970). Catalysed by uridine kinase: EP01_03875, EP01_09340.
- Uridine <=> Uracil. Uridine + Orthophosphate <=> Uracil + alpha-D-Ribose 1-phosphate (R01876, EC 2.4.2.2). Catalysed by pyrimidine-nucleoside phosphorylase: EP01_11770.
- Uridine => UMP. dGTP + Uridine <=> dGDP + UMP (R01880). Catalysed by uridine kinase: EP01_03875, EP01_09340.
- Uridine => UMP. dTTP + Uridine <=> dTDP + UMP (R02097). Catalysed by uridine kinase: EP01_03875, EP01_09340.
- Uridine => UMP. dCTP + Uridine <=> dCDP + UMP (R02327). Catalysed by uridine kinase: EP01_03875, EP01_09340.
- Uridine => UMP. dUTP + Uridine <=> dUDP + UMP (R02332). Catalysed by uridine kinase: EP01_03875, EP01_09340.
- dUMP => dUDP. ATP + dUMP <=> ADP + dUDP (R02098, EC 2.7.4.9). Catalysed by dTMP kinase: EP01_15280.
- dUMP => Deoxyuridine. dUMP + H2O <=> Deoxyuridine + Orthophosphate (R02102, EC 3.1.3.89). Catalysed by 5'-nucleotidase: EP01_10005.
- Deoxyuridine => dUMP. ATP + Deoxyuridine <=> ADP + dUMP (R02099, EC 2.7.1.21). Catalysed by thymidine kinase: EP01_02300.
- Deoxyuridine <=> Uracil. Deoxyuridine + Orthophosphate <=> Uracil + 2-Deoxy-D-ribose 1-phosphate (R02484, EC 2.4.2.2). Catalysed by pyrimidine-nucleoside phosphorylase: EP01_11770.
- dTMP => Thymidine. dTMP + H2O <=> Thymidine + Orthophosphate (R01569, EC 3.1.3.89). Catalysed by 5'-nucleotidase: EP01_10005.
- Thymidine => dTMP. ATP + Thymidine <=> ADP + dTMP (R01567, EC 2.7.1.21). Catalysed by thymidine kinase: EP01_02300.
- Thymidine <=> Thymine + 2-Deoxy-D-ribose 1-phosphate. Thymidine + Orthophosphate <=> Thymine + 2-Deoxy-D-ribose 1-phosphate (R01570, EC 2.4.2.2). Catalysed by pyrimidine-nucleoside phosphorylase: EP01_11770.
- dTTP => dTMP. dTTP + H2O <=> dTMP + Diphosphate (R11323, EC 3.6.1.9, 3.6.1.-). Catalysed by nucleoside triphosphate diphosphatase: EP01_03665; nucleoside triphosphate pyrophosphatase: EP01_14250.
- UTP => UMP. UTP + H2O <=> UMP + Diphosphate (R00662, EC 3.6.1.9, 3.6.1.-). Catalysed by nucleoside triphosphate diphosphatase: EP01_03665; nucleoside triphosphate pyrophosphatase: EP01_14250.
- UTP => dUTP. UTP + Formate <=> dUTP + CO2 + H2O (R11635, EC 1.1.98.6). Catalysed by ribonucleoside-triphosphate reductase (formate): EP01_09090.
- CTP => CMP. CTP + H2O <=> CMP + Diphosphate (R00515, EC 3.6.1.9, 3.6.1.-). Catalysed by nucleoside triphosphate diphosphatase: EP01_03665; nucleoside triphosphate pyrophosphatase: EP01_14250.
- Cytosine <=> Cytidine. Cytidine + Orthophosphate <=> Cytosine + alpha-D-Ribose 1-phosphate (R02296, EC 2.4.2.2). Catalysed by pyrimidine-nucleoside phosphorylase: EP01_11770.
- Cytidine => CMP. ATP + Cytidine <=> ADP + CMP (R00513, EC 2.7.1.48). Catalysed by uridine kinase: EP01_03875, EP01_09340.
- Cytidine => CMP. UTP + Cytidine <=> UDP + CMP (R00516). Catalysed by uridine kinase: EP01_03875, EP01_09340.
- CMP <=> CDP. ATP + CMP <=> ADP + CDP (R00512, EC 2.7.4.25). Catalysed by CMP/dCMP kinase: EP01_15380.
- dCMP => Deoxycytidine. dCMP + H2O <=> Deoxycytidine + Orthophosphate (R01664, EC 3.1.3.89). Catalysed by 5'-nucleotidase: EP01_10005.
- dCMP <=> dCDP. ATP + dCMP <=> ADP + dCDP (R01665, EC 2.7.4.25). Catalysed by CMP/dCMP kinase: EP01_15380.
- 2'-Deoxy-5-hydroxymethylcytidine-5'-diphosphate => 2'-Deoxy-5-hydroxymethylcytidine-5'-triphosphate. 2'-Deoxy-5-hydroxymethylcytidine-5'-diphosphate + ATP <=> 2'-Deoxy-5-hydroxymethylcytidine-5'-triphosphate + ADP (R00139, EC 2.7.4.6). Catalysed by nucleoside-diphosphate kinase: EP01_11635.
- Deoxycytidine => Deoxyuridine. Deoxycytidine + H2O <=> Deoxyuridine + Ammonia (R02485, EC 3.5.4.5). Catalysed by cytidine deaminase: EP01_08445.
- dCTP => dUTP. dCTP + H2O <=> dUTP + Ammonia (R02325, EC 3.5.4.13). Catalysed by dCTP deaminase: EP01_08300.
- Cytidine => CMP. GTP + Cytidine <=> GDP + CMP (R00517, EC 2.7.1.48). Catalysed by uridine kinase: EP01_03875, EP01_09340.
- Cytidine => CMP. dATP + Cytidine <=> dADP + CMP (R01548). Catalysed by uridine kinase: EP01_03875, EP01_09340.
- Cytidine => Uridine. Cytidine + H2O <=> Uridine + Ammonia (R01878, EC 3.5.4.5). Catalysed by cytidine deaminase: EP01_08445.
- Cytidine => CMP. dGTP + Cytidine <=> dGDP + CMP (R02091). Catalysed by uridine kinase: EP01_03875, EP01_09340.
- Cytidine => CMP. dCTP + Cytidine <=> dCDP + CMP (R02371). Catalysed by uridine kinase: EP01_03875, EP01_09340.
- Cytidine => CMP. dUTP + Cytidine <=> dUDP + CMP (R02372). Catalysed by uridine kinase: EP01_03875, EP01_09340.
- CTP => dCTP. CTP + Formate <=> dCTP + CO2 + H2O (R11636, EC 1.1.98.6). Catalysed by ribonucleoside-triphosphate reductase (formate): EP01_09090.

## Modules complete in this genome
- Pyrimidine ribonucleotide biosynthesis, UMP => UDP/UTP,CDP/CTP (M00052)
- Deoxyribonucleotide biosynthesis, ADP/GDP/CDP/UDP => dATP/dGTP/dCTP/dUTP (M00053)
- Pyrimidine deoxyribonucleotide biosynthesis, UDP => dTTP (M00938)
